Aminoacyl-tRNA biosynthesis in Homo sapiens
Subsystem of Generic genome-scale metabolic model of Homo sapiens (vttresearch/Comp2GPR), a genome-scale metabolic model of Homo sapiens. It holds 19 reactions and 22 genes.
The model file names no subsystems; reactions are grouped by the subsystem or pathway that their identifiers have in BiGG, VMH, KEGG or MetaCyc, so a group may be only a fragment of its pathway.

1. L-Tyrosine:tRNA(Tyr) ligase (AMP-forming), EC 6.1.1.1
   ATP + tRNA(tyr) + tyrosine -> AMP + L-tyrosyl-tRNA(tyr) + PPi  (cytosol)
   Genes: YARS1

2. L-Alanine:tRNA(Ala) ligase (AMP-forming), EC 6.1.1.7
   alanine + ATP + tRNA(ala) -> AMP + L-alanyl-tRNA(ala) + PPi  (cytosol)
   Genes: AARS1

3. L-Arginine:tRNA(Arg) ligase (AMP-forming), EC 6.1.1.19
   arginine + ATP + tRNA(arg) -> AMP + L-arginyl-tRNA(arg) + PPi  (cytosol)
   Genes: RARS1

4. L-Asparagine:tRNA(Asn) ligase (AMP-forming), EC 6.1.1.22
   asparagine + ATP + tRNA(asn) -> AMP + L-asparaginyl-tRNA(asn) + PPi  (cytosol)
   Genes: NARS1

5. L-Aspartate:tRNA(Asp) ligase (AMP-forming), EC 6.1.1.12
   aspartate + ATP + tRNA(asp) -> AMP + L-aspartyl-tRNA(asp) + PPi  (cytosol)
   Genes: DARS1

6. L-Cysteine:tRNA(Cys) ligase (AMP-forming), EC 6.1.1.16
   ATP + cysteine + tRNA(cys) -> AMP + L-cysteinyl-tRNA(cys) + PPi  (cytosol)
   Genes: CARS1

7. L-Glutamine:tRNA(Gln) ligase (AMP-forming), EC 6.1.1.18
   ATP + glutamine + tRNA(gln) -> AMP + L-glutaminyl-tRNA(gln) + PPi  (cytosol)
   Genes: QARS1

8. glycine:tRNA(Gly) ligase (AMP-forming), EC 6.1.1.14
   ATP + glycine + tRNA(gly) -> AMP + glycyl-tRNA(gly) + PPi  (cytosol)
   Genes: GARS1

9. L-Histidine:tRNA(His) ligase (AMP-forming), EC 6.1.1.21
   ATP + histidine + tRNA(his) -> AMP + L-histidyl-tRNA(his) + PPi  (cytosol)
   Genes: HARS1

10. L-Isoleucine:tRNA(Ile) ligase (AMP-forming), EC 6.1.1.5
   ATP + isoleucine + tRNA(ile) -> AMP + L-isoleucyl-tRNA(ile) + PPi  (cytosol)
   Genes: IARS1

11. L-Leucine:tRNA(Leu) ligase (AMP-forming), EC 6.1.1.4
   ATP + leucine + tRNA(leu) -> AMP + L-leucyl-tRNA(leu) + PPi  (cytosol)
   Genes: LARS1

12. L-lysine:tRNALys ligase (AMP-forming), EC 6.1.1.6
   ATP + lysine + tRNA(lys) -> AMP + L-lysyl-tRNA(lys) + PPi  (cytosol)
   Genes: KARS1

13. L-Methionine:tRNAMet ligase (AMP-forming), EC 6.1.1.10
   ATP + methionine + tRNA(met) -> AMP + L-methionyl-tRNA(met) + PPi  (cytosol)
   Genes: MARS1 and EPRS1 and AIMP1

14. L-Phenylalanine:tRNA(Ala) ligase (AMP-forming), EC 6.1.1.20
   ATP + phenylalanine + tRNA(phe) -> AMP + L-phenylalanyl-tRNA(phe) + PPi  (cytosol)
   Genes: FARSB and FARSA

15. L-proline:tRNA(Pro) ligase (AMP-forming), EC 6.1.1.15
   ATP + proline + tRNA(pro) -> AMP + L-prolyl-tRNA(pro) + PPi  (cytosol)
   Genes: MARS1 and EPRS1 and AIMP1

16. L-Serine:tRNA(Ser) ligase (AMP-forming), EC 6.1.1.11
   ATP + serine + tRNA(ser) -> AMP + L-seryl-tRNA(ser) + PPi  (cytosol)
   Genes: SARS1 and METTL6

17. L-Threonine:tRNA(Thr) ligase (AMP-forming), EC 6.1.1.3
   ATP + threonine + tRNA(thr) -> AMP + L-threonyl-tRNA(thr) + PPi  (cytosol)
   Genes: TARS1

18. L-Tryptophan -tRNA(Trp) ligase (AMP-forming), EC 6.1.1.2
   ATP + tRNA(trp) + tryptophan -> AMP + L-tryptophanyl-tRNA(trp) + PPi  (cytosol)
   Genes: WARS1

19. L-Valine:tRNAVal ligase (AMP-forming), EC 6.1.1.9
   ATP + tRNA(val) + valine -> AMP + L-valyl-tRNA(val) + PPi  (cytosol)
   Genes: VARS1